Citric Acid Cycle in Kocuria palustris MU14 1
Subsystem of EMBL GEMs Kocuria palustris MU14 1, a genome-scale metabolic model of Kocuria palustris MU14 1. It holds 17 reactions and 18 genes.
The model file names no subsystems; reactions are grouped by the subsystem or pathway that their identifiers have in BiGG, VMH, KEGG or MetaCyc, so a group may be only a fragment of its pathway.

reaction | equation | compartment | EC | gene rule | PMID
Oxoglutarate dehydrogenase (dihydrolipoamide S-succinyltransferase) | CoA + S Succinyldihydrolipoamide → Succinyl-CoA + Dihydrolipoamide | cytosol | 2.3.1.61 | JOE55_RS05600 [WP_024289759_1] or WP_053447490.1 | -
Succinyl-CoA synthetase (ADP-forming) | ATP + CoA + Succinate ⇌ ADP + Phosphate + Succinyl-CoA | cytosol | 6.2.1.5 | sucC [WP_006215563_1] and sucD [WP_024289078_1] | -
Fumarate reductase | 2-Demethylmenaquinol 8 + Fumarate → 2-Demethylmenaquinone 8 + Succinate | cytosol | 1.3.99.1 | JOE55_RS09940 [WP_006215510_1] and sdhA [WP_006215511_1] and JOE55_RS09930 [WP_006215512_1] and WP_081609569.1 | -
Fumarase | Fumarate + H2O ⇌ L-Malate | cytosol | 4.2.1.2 | WP_053447780.1 | -
Malate dehydrogenase | L-Malate + NAD+ ⇌ H+ + NADH + Oxaloacetate | cytosol | 1.1.1.37 | JOE55_RS06870 [WP_024289564_1] or WP_053447485.1 | -
Citrate synthase | Acetyl-CoA + H2O + Oxaloacetate → Citrate + CoA + H+ | cytosol | 2.3.3.3 | WP_053447577.1 or WP_082330878.1 | -
Aconitase | Citrate ⇌ Isocitrate | cytosol | 4.2.1.3 | WP_053447471.1 | -
Aconitase (half-reaction B, Isocitrate hydro-lyase) | Cis-Aconitate + H2O ⇌ Isocitrate | cytosol | 4.2.1.3 | WP_053447471.1 | -
Isocitrate dehydrogenase (NADP) | Isocitrate + NADP+ ⇌ 2-Oxoglutarate + CO2 + NADPH | cytosol | 1.1.1.42 | WP_053447046.1 | -
Ferredoxin oxidoreductase | 2-Oxoglutarate + CoA + Ferredoxin (oxidized form 4:2) → CO2 + H+ + Succinyl-CoA + Ferredoxin (reduced form 4:2) | cytosol | - | - | -
2 oxoglutarate decarboxylase | 2-Oxoglutarate + H+ → CO2 + Succinic semialdehyde | cytosol | 4.1.1.71 | WP_053447137.1 | -
Aconitase (half-reaction A, Citrate hydro-lyase) | Citrate ⇌ Cis-Aconitate + H2O | cytosol | 4.2.1.3 | WP_053447471.1 | -
Citrate lyase | Citrate → Acetate + Oxaloacetate | cytosol | 4.1.3.6 | WP_082331101.1 | -
Malate dehydrogenase (ubiquinone 8 as acceptor) | L-Malate + Ubiquinone-8 → Oxaloacetate + Ubiquinol-8 | cytosol | - | WP_029643882.1 | -
Malate dehydrogenase (menaquinone 8 as acceptor) | L-Malate + Menaquinone 8 → Menaquinol 8 + Oxaloacetate | cytosol | - | WP_029643882.1 | -
Fumarate reductase | Fumarate + Menaquinol 8 → Menaquinone 8 + Succinate | cytosol | - | JOE55_RS09940 [WP_006215510_1] and sdhA [WP_006215511_1] and JOE55_RS09930 [WP_006215512_1] and WP_081609569.1 | -
Succinate dehydrogenase | FADH2 + Fumarate → FAD + Succinate | cytosol | 1.3.5.1 | JOE55_RS09940 [WP_006215510_1] and sdhA [WP_006215511_1] and JOE55_RS09930 [WP_006215512_1] and WP_081609569.1 | -

Genes: WP_053447471.1, JOE55_RS05600, WP_053447490.1, WP_082331101.1, WP_053447577.1, WP_082330878.1, JOE55_RS09940, sdhA, JOE55_RS09930, WP_081609569.1, WP_053447780.1, WP_053447046.1, JOE55_RS06870, WP_053447485.1, WP_029643882.1, WP_053447137.1, sucC, sucD